GCA_000297775.1 (dienerlab/2026_strain_course): peptidoglycan recycling I
Organism: an organism or community that the file does not name
15 reactions and 7 genes.

1. chitobiose N-acetylglucosaminohydrolase, EC 3.2.1.52
   H2O + Chitobiose → 2 N-Acetyl-D-glucosamine  (cytosol)
   Genes: JH815513_1_280

2. D-Glucosamine 1-phosphate 1,6-phosphomutase, EC 5.4.2.10
   D-Glucosamine1-phosphate ⇌ D-Glucosamine phosphate  (cytosol)
   Genes: JH815514_1_109 or JH815522_1_65

3. beta-D-Galactosyl-1,4-beta-D-glucosylceramide N-acetylhexosaminohydrolase, EC 3.2.1.52
   H2O + GA2 → N-Acetyl-D-chondrosamine + LacCer  (cytosol)
   Genes: JH815513_1_280

4. N-Acetylmuramoyl-Ala amidohydrolase, EC 3.5.1.28
   H2O + N-Acetylmuramoyl-Ala ⇌ L-Alanine + N-Acetyl-D-muramoate  (cytosol)
   Genes: JH815522_1_26

5. Trihexosylceramide N-acetylhexosaminohydrolase, EC 3.2.1.52
   H2O + Globoside → N-Acetyl-D-chondrosamine + Trihexosylceramide  (cytosol)
   Genes: JH815513_1_280

6. Acetyl-CoA:D-glucosamine-1-phosphate N-acetyltransferase, EC 2.3.1.157
   Acetyl-CoA + D-Glucosamine1-phosphate → H+ + CoA + N-Acetyl-D-glucosamine1-phosphate  (cytosol)
   Genes: JH815514_1_286

7. UTP:N-acetyl-alpha-D-glucosamine-1-phosphate uridylyltransferase, EC 2.7.7.23
   UTP + N-Acetyl-D-glucosamine1-phosphate ⇌ PPi + UDP-N-acetylglucosamine  (cytosol)
   Genes: JH815514_1_286

8. Phosphoenolpyruvate:UDP-N-acetyl-D-glucosamine 1-carboxyvinyl-transferase, EC 2.5.1.7
   Phosphoenolpyruvate + UDP-N-acetylglucosamine → Phosphate + UDP-N-acetylglucosamine enolpyruvate  (cytosol)
   Genes: JH815514_1_377

9. UDP-N-acetylmuramate:NADP+ oxidoreductase, EC 1.3.1.98
   H+ + NADH + UDP-N-acetylglucosamine enolpyruvate → NAD + UDP-MurNAc  (cytosol)
   Genes: JH815517_1_153

10. UDP-N-acetylmuramate:NADP+ oxidoreductase, EC 1.3.1.98
   H+ + NADPH + UDP-N-acetylglucosamine enolpyruvate → NADP + UDP-MurNAc  (cytosol)
   Genes: JH815517_1_153

11. N-Acetyl-D-galactosaminyl-(N-acetylneuraminyl)-D-galactosyl-D- glucosylceramide N-acetylhexosaminohydrolase, EC 3.2.1.52
   H2O + GM2 → N-Acetyl-D-chondrosamine + GM3  (cytosol)
   Genes: JH815513_1_280

12. chitobiose N-acetylglucosaminohydrolase, EC 3.2.1.52
   H2O + Chitobiose → 2 N-Acetyl-beta-D-glucosamine  (cytosol)
   Genes: JH815513_1_280

13. beta-D-Galactosyl-1,4-beta-D-glucosylceramide N-acetylhexosaminohydrolase, EC 3.2.1.52
   H2O + GA2 → LacCer + N-Acetyl-beta-D-galactosamine  (cytosol)
   Genes: JH815513_1_280

14. Trihexosylceramide N-acetylhexosaminohydrolase, EC 3.2.1.52
   H2O + Globoside → Trihexosylceramide + N-Acetyl-beta-D-galactosamine  (cytosol)
   Genes: JH815513_1_280

15. N-Acetyl-D-galactosaminyl-(N-acetylneuraminyl)-D-galactosyl-D- glucosylceramide N-acetylhexosaminohydrolase, EC 3.2.1.52
   H2O + GM2 → GM3 + N-Acetyl-beta-D-galactosamine  (cytosol)
   Genes: JH815513_1_280